One subsystem of FNEB6-bin-2 (celawson87/reverseEcology), a genome-scale metabolic model of an organism or community that the file does not name: 7 reactions and 5 genes.
The model file names no subsystems; reactions are grouped by the subsystem or pathway that their identifiers have in BiGG, VMH, KEGG or MetaCyc, so a group may be only a fragment of its pathway.

1. rxn04723, EC 1.2.1.-
   H2O + NAD + 3-Methylsalicylaldehyde ⇌ NADH + 2 H+ + 3-Methylsalicylate  (cytosol)
   Genes: FNEB6-bin-2_CDS_2298

2. 2 naphthylmethanol NAD oxidoreductase, EC 1.1.1.1
   NAD + (2-Naphthyl)methanol ⇌ NADH + H+ + 2-Naphthaldehyde  (cytosol)
   Genes: FNEB6-bin-2_CDS_3275 or FNEB6-bin-2_CDS_3344 or FNEB6-bin-2_CDS_3130 or FNEB6-bin-2_CDS_2811

3. rxn04737, EC 1.2.1.-
   H2O + NAD + 2-Naphthaldehyde ⇌ NADH + 2 H+ + 2-Naphthoic acid  (cytosol)
   Genes: FNEB6-bin-2_CDS_2298

4. salicylaldehyde:NAD+ oxidoreductase, EC 1.2.1.-, 1.2.1.65
   H2O + NAD + Salicylaldehyde ⇌ NADH + 2 H+ + SALC  (cytosol)
   Genes: FNEB6-bin-2_CDS_2298

5. 1 hydroxymethylnaphthalene NAD oxidoreductase, EC 1.1.1.1
   NAD + 1-Naphthalenemethanol ⇌ NADH + H+ + 1-Naphthaldehyde  (cytosol)
   Genes: FNEB6-bin-2_CDS_3130 or FNEB6-bin-2_CDS_3344 or FNEB6-bin-2_CDS_2811 or FNEB6-bin-2_CDS_3275

6. rxn04727, EC 1.2.1.-
   H2O + NAD + 1-Naphthaldehyde ⇌ NADH + 2 H+ + 1-Naphthoic acid  (cytosol)
   Genes: FNEB6-bin-2_CDS_2298

7. rxn04744, EC 1.2.1.-
   H2O + NAD + 4-Hydroxymethylsalicylaldehyde ⇌ NADH + 2 H+ + 4-Hydroxymethylsalicylate  (cytosol)
   Genes: FNEB6-bin-2_CDS_2298

Subsystem: Naphthalene degradation